820.5511 (emmamglass/PATHGENN): Lipopolysaccharide biosynthesis
Organism: Bacteroides uniformis
19 reactions and 21 genes.
The model file names no subsystems; reactions are grouped by the subsystem or pathway that their identifiers have in BiGG, VMH, KEGG or MetaCyc, so a group may be only a fragment of its pathway.
Gene identifiers with a prefix, such as bun:Bun01g_09830, appear to be sequence matches in KEGG and can belong to other species.

reaction | equation | compartment | EC | gene rule | PMID
rxn16613_c: D-Glycero-Alpha-D-Manno-Heptose 1,7-Bisphosphate 7-Phosphohydrolase | (5R)-5-[(1R)-1-hydroxy-2-(phosphonatooxy)ethyl]-1-O-phosphonato-alpha-D-lyxopyranose + H2O ⇌ 1-O-phosphonato-D-glycero-alpha-D-manno-heptopyranose + Phosphate | cytosol | 3.1.3.83 | bun:Bun01g_09830 | -
rxn20046_c: Udp-2,3-Diacylglucosamine Pyrophosphatase | H2O + UDP-2,3-bis(3-hydroxytetradecanoyl)glucosamine → Lipid X + 2 H+ + UMP | cytosol | 3.6.1.54 | bun:Bun01g_03350 | -
rxn03159_c: Udp-2,3-Bis(3-Hydroxytetradecanoyl)Glucosamine:2,3-Bis-(3-Hydroxytetradecanoyl)-Alpha-D-Glucosaminyl-1-Phosphate 2,3-Bis(3-Hydroxytetradecanoyl)-Glucosaminyltransferase | UDP-2,3-bis(3-hydroxytetradecanoyl)glucosamine + Lipid X ⇌ Lipid A disaccharide + UDP | cytosol | 2.4.1.182 | bun:Bun01g_15390 or bacc:BRDCF_p905 | -
rxn27286_c: Lipid-A 4'-Kinase | Lipid A disaccharide + ATP ⇌ ADP + H+ + Lipid IV(A) | cytosol | 2.7.1.130 | bun:Bun01g_17740 | -
rxn03182_c: Cmp-3-Deoxy-D-Manno-Oct-2-Ulosonate:Lipid Iva 3-Deoxy-D-Manno-Oct-2-Ulosonate Transferase | Lipid IV(A) + CMP-KDO ⇌ KDO-lipid IV(A) + CMP + H+ | cytosol | 2.4.99.12 | hhl:Halha_2401 or bun:Bun01g_11180 | -
rxn03439_c: Cmp-3-Deoxy-D-Manno-Oct-2-Ulosonate:(Kdo)-Lipid Iva 3-Deoxy-D-Manno-Oct-2-Ulosonate Transferase | KDO-lipid IV(A) + CMP-KDO ⇌ kdo2-lipid iva + CMP + H+ | cytosol | 2.4.99.13 | hhl:Halha_2401 or bun:Bun01g_11180 | -
rxn20026_c: LAUROYLACYLTRAN-RXN | kdo2-lipid iva + Dodecanoyl-ACP ⇌ Lauroyl-KDO2-lipid IV(A) + ACP | cytosol | 2.3.1.-, 2.3.1.241 | bun:Bun01g_00080 | -
rxn06848_c: Endotoxin Synthesis (myristoyl transferase) | kdo2-lipid a + ACP ⇌ Lauroyl-KDO2-lipid IV(A) + Myristoyl-ACP | cytosol | 2.3.1.- | btrh:F543_17070 | -
rxn06729_c: (R)-3-Hydroxytetradecanoly-[Acyl-Carrier-Protein]:Udp-N-Acetyl-Glucosamine 3-O-(3-Hydroxytetradecanoyl)Transferase | HMA + UDP-N-acetylglucosamine + H+ ⇌ UDP-3-O-(beta-hydroxymyristoyl)-N-acetylglucosamine + ACP | cytosol | 2.3.1.129 | bun:Bun01g_16610 or bun:Bun01g_09540 | -
rxn31098_c: LpxC deacetylase | H2O + UDP-3-O-(beta-hydroxymyristoyl)-N-acetylglucosamine ⇌ Acetate + UDP-3-O-(beta-hydroxymyristoyl)-D-glucosamine | cytosol | 3.5.1.108 | bun:Bun01g_16620 | -
rxn06723_c: (3R)-3-Hydroxymyristoyl-[Acyl-Carrier Protein]:Udp-3-O-[(3R)-3-Hydroxymyristoyl]-Alpha-D-Glucosamine N-Acetyltransferase | UDP-2,3-bis(3-hydroxytetradecanoyl)glucosamine + ACP ⇌ UDP-3-O-(beta-hydroxymyristoyl)-D-glucosamine + HMA | cytosol | 2.3.1.191 | fte:Fluta_2191 or bun:Bun01g_16630 | -
rxn32365_c: 2-Dehydro-3-deoxy-D-octonate-8-phosphate | D-Arabinose5-phosphate + H2O + Phosphoenolpyruvate → Phosphate + 3-Deoxy-D-manno-octulosonate8-phosphate | cytosol | 2.5.1.55, 4.1.2.16 | bun:Bun01g_17640 | -
rxn32076_c: 3-Deoxy-Manno-Octulosonate-8-Phosphatase | 3-Deoxy-D-manno-octulosonate8-phosphate + H2O → Phosphate + KDO | cytosol | 3.1.3.45 | bun:Bun01g_19340 or era:ERE_05920 | -
rxn02405_c: CTP:3-deoxy-D-manno-octulosonate cytidylyltransferase | CTP + KDO → CMP-KDO + PPi + H+ | cytosol | 2.7.7.38 | lyj:FKV23_08795 or bun:Bun01g_27070 | -
rxn13947_c: sedoheptulose 7-phosphate isomerase | Sedoheptulose7-phosphate ⇌ D-Glycero-D-manno-heptose7-phosphate | cytosol | 5.3.1.28 | bun:Bun01g_09840 | -
rxn13941_c: D-glycero-D-manno-heptose 7-phosphate kinase | ATP + D-Glycero-D-manno-heptose7-phosphate ⇌ ADP + H+ + D-Glycero-D-manno-heptose1-7-bisphosphate | cytosol | 2.7.1.167 | bun:Bun01g_09820 | -
rxn03919_c: D-Glycero-Beta-D-Manno-Heptose 1,7-Bisphosphate 7-Phosphohydrolase | D-Glycero-D-manno-heptose1-7-bisphosphate + H2O ⇌ D-Glycero-D-manno-heptose1-phosphate + Phosphate | cytosol | 3.1.3.82 | bun:Bun01g_09830 | -
rxn13940_c: D-glycero-D-manno-hepose 1-phosphate adenyltransferase | ATP + D-Glycero-D-manno-heptose1-phosphate → ADP-D-glycero-D-manno-heptose + PPi | cytosol | 2.7.7.70 | bun:Bun01g_09820 | -
rxn16611_c: D-glycero-alpha-D-manno-heptose 7-phosphate aldose-ketose-isomerase | Sedoheptulose7-phosphate ⇌ (5R)-5-[(1R)-1-hydroxy-2-(phosphonatooxy)ethyl]-alpha-D-lyxopyranose | cytosol | 5.3.1.28 | bun:Bun01g_09840 | -